# Selenocompound metabolism - Amycolatopsis sp. TNS106
KEGG pathway amys00450
Organism: Amycolatopsis sp. TNS106 (Prokaryotes > Bacteria > Actinomycetota > Amycolatopsis)
Genes are placed on KEGG's reference pathway by orthology. The organism may not use every step.
Only part of this genome's gene assignments is listed here.
Class: Metabolism > Metabolism of other amino acids

[Reactions]
  Hydrogen selenide => Selenophosphoric acid. ATP + Hydrogen selenide + H2O <=> AMP + Selenophosphoric acid + Orthophosphate (R03595, EC 2.7.9.3). Catalysed by selenide, water dikinase: selD (CVV72_08000).
  Selenate => Adenylyl selenate. ATP + Selenate <=> Diphosphate + Adenylyl selenate (R04929, EC 2.7.7.4). Catalysed by bifunctional enzyme CysN/CysC: cysC (CVV72_14990).
